indole-3-acetate biosynthesis IV (bacteria) in an organism or community that the file does not name
Subsystem of Mada106 (Talon-Jost/SynCom), a genome-scale metabolic model of an organism or community that the file does not name. It holds 7 reactions and 1 gene.

1. Acetamide amidohydrolase, EC 3.5.1.4
   H2O + Acetamide -> NH3 + Acetate  (cytosol)
   Genes: gnl_DSMZ_unitig_0_quiver_consensus_3075994_3074651

2. 2-phenylacetamide amidohydrolase, EC 3.5.1.4
   H2O + H+ + 2-Phenylacetamide -> NH3 + PACT  (cytosol)
   Genes: gnl_DSMZ_unitig_0_quiver_consensus_3075994_3074651

3. Indole-3-acetamide amidohydrolase, EC 3.5.1.4
   H2O + Indole-3-acetamide -> NH3 + Indoleacetate  (cytosol)
   Genes: gnl_DSMZ_unitig_0_quiver_consensus_3075994_3074651

4. 4-Guanidinobutanamide amidohydrolase, EC 3.5.1.4
   H2O + 4-Guanidinobutanamide -> NH3 + 4-Guanidinobutanoate  (cytosol)
   Genes: gnl_DSMZ_unitig_0_quiver_consensus_3075994_3074651

5. AMID5, EC 3.5.1.4
   H2O + Acrylamide -> NH3 + Acrylate  (cytosol)
   Genes: gnl_DSMZ_unitig_0_quiver_consensus_3075994_3074651

6. Acylamide aminohydrolase, EC 3.5.1.4
   H2O + Benzamide -> NH3 + Benzoate  (cytosol)
   Genes: gnl_DSMZ_unitig_0_quiver_consensus_3075994_3074651

7. Monocarboxylic acid amide amidohydrolase, EC 3.5.1.4
   H2O + Monocarboxylic acid amide -> NH3 + Carboxylic acid  (cytosol)
   Genes: gnl_DSMZ_unitig_0_quiver_consensus_3075994_3074651